Transport, Outer Membrane Porin in an organism or community that the file does not name
Subsystem of SRR9205691.asm1 (Gibbons-Lab/2021_microbiome_course_data), a genome-scale metabolic model of an organism or community that the file does not name. It holds 69 reactions and 2 genes.
The model file names no subsystems; reactions are grouped by the subsystem or pathway that their identifiers have in BiGG, VMH, KEGG or MetaCyc, so a group may be only a fragment of its pathway.

1. D Glycerate 2 phosphate transport via diffusion extracellular to periplasm
   D-Glycerate 2-phosphate [extracellular space] <=> D-Glycerate 2-phosphate [periplasm]

2. 3AMP transport via diffusion (extracellular to periplasm)
   3 AMP [extracellular space] <=> 3 AMP [periplasm]

3. 3CMP transport via diffusion (extracellular to periplasm)
   3 CMP [extracellular space] <=> 3 CMP [periplasm]

4. 3GMP transport via diffusion (extracellular to periplasm)
   Guanosine 3 phosphate [extracellular space] <=> Guanosine 3 phosphate [periplasm]

5. LalaDgluMdap (tripeptide) transport via diffusion (extracellular to periplasm)
   L-alanine-D-glutamate-meso-2,6-diaminoheptanedioate [extracellular space] <=> L-alanine-D-glutamate-meso-2,6-diaminoheptanedioate [periplasm]

6. 3 Phospho D glycerate transport via diffusion extracellular to periplasm
   3-Phospho-D-glycerate [extracellular space] <=> 3-Phospho-D-glycerate [periplasm]

7. 3UMP transport via diffusion (extracellular to periplasm)
   3 UMP [extracellular space] <=> 3 UMP [periplasm]

8. N-Acetyl-D-glucosamine transport via diffusion (extracellular to periplasm)
   N-Acetyl-D-glucosamine [extracellular space] <=> N-Acetyl-D-glucosamine [periplasm]

9. N-acetylmuramate transport via diffusion (extracellular to periplasm)
   N-Acetylmuramate [extracellular space] => N-Acetylmuramate [periplasm]

10. L-alanine transport via diffusion (extracellular to periplasm)
   L-Alanine [extracellular space] <=> L-Alanine [periplasm]

11. GlcNAc-anhMurNAc transport via diffusion (extracellular to periplasm)
   N-Acetyl-D-glucosamine(anhydrous)N-Acetylmuramic acid [extracellular space] <=> N-Acetyl-D-glucosamine(anhydrous)N-Acetylmuramic acid [periplasm]

12. L-asparagine transport via diffusion (extracellular to periplasm)
   L-Asparagine [extracellular space] <=> L-Asparagine [periplasm]

13. Cadmium (Cd+2) transport via diffusion (extracellular to periplasm)
   Cadmium [extracellular space] <=> Cadmium [periplasm]

14. Choline transport via diffusion (extracellular to periplasm)
   Choline [extracellular space] <=> Choline [periplasm]

15. Cellobiose transport transport via diffusion extracellular to periplasm
   Cellobiose [extracellular space] <=> Cellobiose [periplasm]

16. Chloramphenicol transport via diffusion (extracellular to periplasm)
   Chloramphenicol [extracellular space] <=> Chloramphenicol [periplasm]

17. CO2 transport via diffusion (extracellular to periplasm)
   CO2 [extracellular space] <=> CO2 [periplasm]
   Genes: none (spontaneous)

18. Decanoate transport via diffusion (extracellular to periplasm)
   Decanoate (n-C10:0) [extracellular space] <=> Decanoate (n-C10:0) [periplasm]

19. Deoxyguanosine transport via diffusion (extracellular to periplasm)
   Deoxyguanosine [extracellular space] <=> Deoxyguanosine [periplasm]

20. Deoxyinosine transport via diffusion (extracellular to periplasm)
   Deoxyinosine [extracellular space] <=> Deoxyinosine [periplasm]

21. Doxorubicin transport via diffusion (extracellular to periplasm)
   Doxorubicin [extracellular space] <=> Doxorubicin [periplasm]

22. Fructose 6-phosphate transport via diffusion (extracellular to periplasm)
   D-Fructose 6-phosphate [extracellular space] <=> D-Fructose 6-phosphate [periplasm]

23. Iron (II) transport via diffusion (extracellular to periplasm)
   Fe2+ [extracellular space] <=> Fe2+ [periplasm]
   Genes: k141_26_44

24. D-fructose transport via diffusion (extracellular to periplasm)
   D-Fructose [extracellular space] <=> D-Fructose [periplasm]

25. Fusidic acid transport via diffusion (extracellular to periplasm)
   Fusidic acid [extracellular space] <=> Fusidic acid [periplasm]

26. Glucose 6-phosphate transport via diffusion (extracellular to periplasm)
   D-Glucose 6-phosphate [extracellular space] <=> D-Glucose 6-phosphate [periplasm]

27. Beta D-galactose transport via diffusion (extracellular to periplasm)
   Beta D-Galactose [extracellular space] <=> Beta D-Galactose [periplasm]

28. D-galactose transport via diffusion (extracellular to periplasm)
   D-Galactose [extracellular space] <=> D-Galactose [periplasm]

29. D-glucosamine 6-phosphate transport via diffusion (extracellular to periplasm)
   D-Glucosamine 6-phosphate [extracellular space] <=> D-Glucosamine 6-phosphate [periplasm]

30. D-glucuronat transport via diffusion (extracellular to periplasm)
   D-Glucuronate [extracellular space] <=> D-Glucuronate [periplasm]

31. L-glutamine transport via diffusion (extracellular to periplasm)
   L-Glutamine [extracellular space] <=> L-Glutamine [periplasm]

32. Glycine betaine transport via diffusion (extracellular to periplasm)
   Glycine betaine [extracellular space] <=> Glycine betaine [periplasm]

33. Hydrogen peroxide transport via diffusion (external)
   Hydrogen peroxide [extracellular space] <=> Hydrogen peroxide [periplasm]
   Genes: none (spontaneous)

34. H2O transport via diffusion (extracellular to periplasm)
   H2O [extracellular space] <=> H2O [periplasm]
   Genes: none (spontaneous)

35. Hexanoate transport via diffusion (extracellular to periplasm)
   Hexanoate (n-C6:0) [extracellular space] <=> Hexanoate (n-C6:0) [periplasm]

36. L-isoleucine transport via diffusion (extracellular to periplasm)
   L-Isoleucine [extracellular space] <=> L-Isoleucine [periplasm]

37. Indole transport via diffusion (extracellular to periplasm)
   Indole [extracellular space] <=> Indole [periplasm]

38. L-alanyl-L-glutamate transport via diffusion (extracellular to periplasm)
   L-alanine-L-glutamate [extracellular space] <=> L-alanine-L-glutamate [periplasm]

39. L-lysine transport via diffusion (extracellular to periplasm)
   L-Lysine [extracellular space] <=> L-Lysine [periplasm]

40. L-Lyxose transport via diffusion (extracellular to periplasm)
   L-Lyxose [extracellular space] <=> L-Lyxose [periplasm]

41. Mannose 6-phosphate transport via diffusion (extracellular to periplasm)
   D-Mannose 6-phosphate [extracellular space] <=> D-Mannose 6-phosphate [periplasm]

42. Methanol transport via diffusion (extracellular to periplasm)
   Methanol [extracellular space] <=> Methanol [periplasm]
   Genes: none (spontaneous)

43. L-methionine transport via diffusion (extracellular to periplasm)
   L-Methionine [extracellular space] <=> L-Methionine [periplasm]

44. Magnesium (Mg+2) transport via diffusion (extracellular to periplasm)
   Magnesium [extracellular space] <=> Magnesium [periplasm]

45. Mannitol transport via diffusion (extracellular to periplasm)
   D-Mannitol [extracellular space] <=> D-Mannitol [periplasm]

46. Nitrious oxide transport via diffusion (extracellular to periplasm)
   Nitrous oxide [extracellular space] <=> Nitrous oxide [periplasm]

47. Ammonia transport via diffusion (extracellular to periplasm)
   Ammonium [extracellular space] <=> Ammonium [periplasm]
   Genes: none (spontaneous)

48. Oxygen transport via diffusion (extracellular to periplasm)
   O2 [extracellular space] <=> O2 [periplasm]
   Genes: none (spontaneous)

49. Octanoate transport via diffusion (extracellular to periplasm)
   Octanoate (n-C8:0) [extracellular space] <=> Octanoate (n-C8:0) [periplasm]

50. Phenethylacetaldehyde transport via diffusion (extracellular to periplasm)
   Phenylacetaldehyde [extracellular space] <=> Phenylacetaldehyde [periplasm]

51. Phenethylamine transport via diffusion (extracellular to periplasm)
   Phenethylamine [extracellular space] <=> Phenethylamine [periplasm]

52. Phosphoenolpyruvate transport via diffusion extracellular to periplasm
   Phosphoenolpyruvate [extracellular space] <=> Phosphoenolpyruvate [periplasm]

53. Phosphate transport via diffusion (extracellular to periplasm)
   Phosphate [extracellular space] <=> Phosphate [periplasm]

54. Phosphonate transport via diffusion (extracellular to periplasm)
   Phosphonate [extracellular space] <=> Phosphonate [periplasm]

55. L-Prolinylglycine transport via diffusion (extracellular to periplasm)
   L-Prolinylglycine [extracellular space] <=> L-Prolinylglycine [periplasm]

56. Phospho-L-serine transport via diffusion (extracellular to periplasm)
   O-Phospho-L-serine [extracellular space] <=> O-Phospho-L-serine [periplasm]

57. Putrescine transport via diffusion (extracellular to periplasm)
   Putrescine [extracellular space] <=> Putrescine [periplasm]

58. L-rhamnose transport via diffusion (extracellular to periplasm)
   L-Rhamnose [extracellular space] <=> L-Rhamnose [periplasm]

59. Sulfite transport via diffusion (extracellular to periplasm)
   Sulfite [extracellular space] <=> Sulfite [periplasm]

60. Sulfate transport via diffusion (extracellular to periplasm)
   Sulfate [extracellular space] <=> Sulfate [periplasm]
   Genes: k141_28_6

61. Spermidine transport via diffusion (extracellular to periplasm)
   Spermidine [extracellular space] <=> Spermidine [periplasm]

62. Tetrathionate transport via diffusion extracellular to periplasm
   Tetrathionate [extracellular space] <=> Tetrathionate [periplasm]

63. Thymidine transport via diffusion (extracellular to periplasm)
   Thymidine [extracellular space] <=> Thymidine [periplasm]

64. Phospho-L-threonine transport via diffusion (extracellular to periplasm)
   L-Threonine O-3-phosphate [extracellular space] <=> L-Threonine O-3-phosphate [periplasm]

65. Tetracycline transport via diffusion (extracellular to periplasm)
   Tetracycline [extracellular space] <=> Tetracycline [periplasm]

66. UDPglucose transport via diffusion (extracellular to periplasm)
   UDPglucose [extracellular space] <=> UDPglucose [periplasm]

67. L-valine transport via diffusion (extracellular to periplasm)
   L-Valine [extracellular space] <=> L-Valine [periplasm]

68. Xanthosine transport via diffusion (extracellular to periplasm)
   Xanthosine [extracellular space] <=> Xanthosine [periplasm]

69. D-xylose transport via diffusion (extracellular to periplasm)
   D-Xylose [extracellular space] <=> D-Xylose [periplasm]